Arginine and proline metabolism in Klebsiella oxytoca 10 5243
Subsystem of AGORA2 Klebsiella oxytoca 10 5243, a genome-scale metabolic model of Klebsiella oxytoca 10 5243, version 2.01. It holds 34 reactions and 47 genes.
Reactions are grouped by the subsystem they have in other AGORA2 strains.

- 5-Deoxyadenosine + H2O => 5-deoxyribose + Adenine in the cytoplasm. 5-deoxyadenosine nuclosidase, no gene assigned.
- N-acetyl-L-glutamate(2-) + ATP => N-acetyl-L-gamma-glutamyl phosphate(3-) + ADP in the cytoplasm. acetylglutamate kinase (EC 2.7.2.8), encoded by HMPREF9687_RS05160.
- trans-Aconitate + S-Adenosyl-L-methionine => E-3-carboxy-2-pentenedioate 6-methyl ester + S-Adenosyl-L-homocysteine in the cytoplasm. Trans-aconitate methyltransferase (EC 2.1.1.144), encoded by HMPREF9687_RS18665.
- N(2)-acetyl-L-ornithine + 2-Oxoglutarate <=> 2-acetamido-5-oxopentanoate + L-glutamate in the cytoplasm. acetylornithine transaminase (EC 2.6.1.11), encoded by HMPREF9687_RS07725.
- ATP + L-glutamate => ADP + L-Glutamate 5-phosphate in the cytoplasm. glutamate 5-kinase (EC 2.7.2.11), encoded by HMPREF9687_RS26645.
- L-Glutamate 5-phosphate + H+ + NADPH <=> L-Glutamate 5-semialdehyde + NADP+ + phosphate in the cytoplasm. Glutamate-5-semialdehyde dehydrogenase, reversible (EC 1.2.1.41), encoded by HMPREF9687_RS26650.
- S-Adenosyl-L-methionine + H+ => S-Adenosylmethioninamine + CO2 in the cytoplasm. Adenosylmethionine Decarboxylase (EC 4.1.1.50), encoded by HMPREF9687_RS03990.
- Allophanate + H2O + 3 H+ => 2 CO2 + 2 Ammonium in the cytoplasm. allophanate hydrolase (EC 3.5.1.54), encoded by HMPREF9687_RS24020 and HMPREF9687_RS24015.
- L-arginine + H+ => agmatinium(2+) + CO2 in the cytoplasm. arginine decarboxylase (EC 4.1.1.19), encoded by HMPREF9687_RS09700.
- agmatinium(2+) + H2O => Putrescine + Urea in the cytoplasm. agmatinase (EC 3.5.3.11), encoded by HMPREF9687_RS09705 or HMPREF9687_RS12075.
- 2-Oxoglutarate + Putrescine => 4-Aminobutanal + L-glutamate in the cytoplasm. Putrescine Transaminase (EC 2.6.1.29), encoded by HMPREF9687_RS09085.
- H2O + 2 H+ + Urea => CO2 + 2 Ammonium in the cytoplasm. urease (EC 3.5.1.5), encoded by (HMPREF9687_RS09215 and HMPREF9687_RS09220 and HMPREF9687_RS09210) or (HMPREF9687_RS09205 and HMPREF9687_RS09225 and HMPREF9687_RS09200 and HMPREF9687_RS09195).
- L-arginine + Succinyl-CoA => CoA + H+ + N2-Succinyl-L-arginine in the cytoplasm. Arginine succinyltransferase (EC 2.3.1.109), encoded by HMPREF9687_RS21250.
- 2 H2O + 2 H+ + N2-Succinyl-L-arginine => CO2 + 2 Ammonium + N2-Succinyl-L-ornithine in the cytoplasm. Succinylarginine dihydrolase (EC 2.6.1.69), encoded by HMPREF9687_RS21240.
- 2-Oxoglutarate + N2-Succinyl-L-ornithine => L-glutamate + N2-Succinyl-L-glutamate 5-semialdehyde in the cytoplasm. Succinylornithine transaminase (EC 2.6.1.81), encoded by HMPREF9687_RS21255.
- H2O + NAD+ + N2-Succinyl-L-glutamate 5-semialdehyde => 2 H+ + NADH + N2-Succinyl-L-glutamate in the cytoplasm. Succinylglutamic semialdehyde dehydrogenase (EC 1.2.1.71), encoded by HMPREF9687_RS21245.
- H2O + N2-Succinyl-L-glutamate => L-glutamate + Succinate in the cytoplasm. Succinylglutamate desuccinylase (EC 3.5.1.96), encoded by HMPREF9687_RS21235.
- ATP + CO2 + Ammonium => ADP + Carbamoyl phosphate + 2 H+ in the cytoplasm. Carbamate kinase, encoded by HMPREF9687_RS25375.
- 2-Oxoglutarate + erythro-4-hydroxy-L-glutamate(1-) => 4-hydroxy-2-oxoglutarate(2-) + L-glutamate in the cytoplasm. L-Erythro-4-Hydroxyglutamate:2-Oxoglutarate Aminotransferase (EC 2.6.1.1), encoded by HMPREF9687_RS02740 or HMPREF9687_RS25655 or HMPREF9687_RS25740 or HMPREF9687_RS24825 or HMPREF9687_RS11945 or HMPREF9687_RS22760 or HMPREF9687_RS09460 or HMPREF9687_RS24830 or HMPREF9687_RS23675.
- 4-hydroxy-2-oxoglutarate(2-) <=> glyoxylate + Pyruvate in the cytoplasm. 2-dehydro-3-deoxy-phosphogluconate aldolase (EC 4.1.2.14), encoded by (HMPREF9687_RS02110 or HMPREF9687_RS15905) and HMPREF9687_RS15905.
- gamma-glutamyl-gamma-butyraldehyde + H2O + NADP+ <=> gamma-glutamyl-gamma aminobutyric acid + 2 H+ + NADPH in the cytoplasm. gamma-glutamyl-gamma aminobutyric acid dehydrogenase (EC 1.2.1.-), encoded by HMPREF9687_RS22225.
- gamma-glutamyl-gamma-butyraldehyde + H2O + NAD+ <=> gamma-glutamyl-gamma aminobutyric acid + 2 H+ + NADH in the cytoplasm. Gamma-glutamyl-gamma aminobutyric acid dehydrogenase, NAD (EC 1.2.1.-), encoded by HMPREF9687_RS22225.
- 5-Methylthioadenosine + H2O => 5-Methylthio-D-ribose + Adenine in the cytoplasm. methylthioadenosine nucleosidase (EC 3.2.2.16), encoded by HMPREF9687_RS04275 and HMPREF9687_RS04275.
- 5-Methylthio-D-ribose + ATP => 5-Methylthio-5-deoxy-D-ribose 1-phosphate + ADP + H+ in the cytoplasm. 5-methylthioribose kinase (EC 2.7.1.100), encoded by HMPREF9687_RS24560.
- 5-Methylthio-5-deoxy-D-ribose 1-phosphate <=> 5-Methylthio-5-deoxy-D-ribulose 1-phosphate in the cytoplasm. 5-Methylthioribose-1-Phosphate Isomerase (EC 5.3.1.23), encoded by HMPREF9687_RS24555.
- 5-Methylthio-5-deoxy-D-ribulose 1-phosphate => 2,3-diketo-5-methylthio-1-phosphopentane + H2O in the cytoplasm. 5-Methylthio-5-Deoxy-D-Ribulose 1-Phosphate Dehydratase (EC 4.2.1.109), encoded by HMPREF9687_RS24515.
- NADP+ + L-proline <=> 1-Pyrroline-5-carboxylate + 2 H+ + NADPH in the cytoplasm. L-ProlineNADP+ 5-oxidoreductase (EC 1.5.1.2), encoded by HMPREF9687_RS18830 or HMPREF9687_RS26315.
- NAD+ + L-proline => 1-Pyrroline-5-carboxylate + 2 H+ + NADH in the cytoplasm. L-ProlineNAD+ 5-Oxidoreductase (EC 1.5.1.2, 1.5.99.8), encoded by HMPREF9687_RS26315 or HMPREF9687_RS18830.
- FAD + L-proline => 1-Pyrroline-5-carboxylate + FADH2 + H+ in the cytoplasm. Proline Dehydrogenase (EC 1.5.-.-, 1.5.99.8), encoded by HMPREF9687_RS22130 or HMPREF9687_RS01495.
- trans-4-hydroxy-L-proline + FAD <=> L-1-Pyrroline-3-hydroxy-5-carboxylate + FADH2 + H+ in the cytoplasm. Proline dehydrogenase (trans-4-Hydroxy-L-proline) (EC 1.5.99.8), encoded by HMPREF9687_RS01495 or HMPREF9687_RS22130.
- Glutathionylspermidine + H2O => Reduced glutathione + Spermidine in the cytoplasm. Glutathionylspermidine amidase (EC 3.5.1.78), encoded by HMPREF9687_RS09455.
- ATP + Reduced glutathione + Spermidine => ADP + Glutathionylspermidine + H+ + phosphate in the cytoplasm. Glutathionylspermidine synthetase (EC 6.3.1.8), encoded by HMPREF9687_RS09455.
- Acetyl-CoA + Spermidine => N(1)-acetylspermidinium(2+) + CoA + H+ in the cytoplasm. Spermidine acetyltransferase (EC 2.3.1.57), encoded by HMPREF9687_RS18280.
- Acetyl-CoA + Spermidine => CoA + H+ + N(8)-acetylspermidinium(2+) in the cytoplasm. Spermidine acetyltransferase (N8) (EC 2.3.1.57, 2.6.1.29), encoded by HMPREF9687_RS18280.

Genes: HMPREF9687_RS05160, HMPREF9687_RS18665, HMPREF9687_RS07725, HMPREF9687_RS03990, HMPREF9687_RS09705, HMPREF9687_RS12075, HMPREF9687_RS24020, HMPREF9687_RS24015, HMPREF9687_RS09700, HMPREF9687_RS21250, HMPREF9687_RS25375, HMPREF9687_RS02110, HMPREF9687_RS15905, HMPREF9687_RS02740, HMPREF9687_RS25655, HMPREF9687_RS25740, HMPREF9687_RS24825, HMPREF9687_RS11945, HMPREF9687_RS22760, HMPREF9687_RS09460, HMPREF9687_RS24830, HMPREF9687_RS23675, HMPREF9687_RS26650, HMPREF9687_RS22225, HMPREF9687_RS26645, HMPREF9687_RS09455, HMPREF9687_RS24515, HMPREF9687_RS04275, HMPREF9687_RS24555, HMPREF9687_RS24560, HMPREF9687_RS18830, HMPREF9687_RS26315, HMPREF9687_RS22130, HMPREF9687_RS01495, HMPREF9687_RS09085, HMPREF9687_RS21240, HMPREF9687_RS21235, HMPREF9687_RS21245, HMPREF9687_RS21255, HMPREF9687_RS18280, HMPREF9687_RS09215, HMPREF9687_RS09220, HMPREF9687_RS09210, HMPREF9687_RS09205, HMPREF9687_RS09225, HMPREF9687_RS09200, HMPREF9687_RS09195